# Glycerolipid metabolism - Campylobacter jejuni subsp. jejuni S3
KEGG pathway cjs00561
Organism: Campylobacter jejuni subsp. jejuni S3 (Prokaryotes > Bacteria > Campylobacterota > Campylobacter)
Genes are placed on KEGG's reference pathway by orthology. The organism may not use every step.
Class: Metabolism > Lipid metabolism

## Reactions
1-Acyl-sn-glycerol 3-phosphate => Phosphatidate. Phosphatidate + CoA <=> 1-Acyl-sn-glycerol 3-phosphate + Acyl-CoA (R02241, EC 2.3.1.51). Catalysed by 1-acyl-sn-glycerol-3-phosphate acyltransferase: CJS3_0509.
Acyl phosphate + sn-Glycerol 3-phosphate => 1-Acyl-sn-glycerol 3-phosphate. Acyl phosphate + sn-Glycerol 3-phosphate <=> 1-Acyl-sn-glycerol 3-phosphate + Orthophosphate (R12241, EC 2.3.1.275). Catalysed by acyl phosphate:glycerol-3-phosphate acyltransferase: CJS3_0348.
1,2-Diacyl-sn-glycerol => Phosphatidate. ATP + 1,2-Diacyl-sn-glycerol <=> ADP + Phosphatidate (R02240, EC 2.7.1.107). Catalysed by diacylglycerol kinase (ATP): dgkA (CJS3_0247).
Glycerol <=> D-Glyceraldehyde. Glycerol + NADP+ <=> D-Glyceraldehyde + NADPH + H+ (R01041, EC 1.1.1.2). Catalysed by alcohol dehydrogenase (NADP+): CJS3_1627.
Acyl-[acyl-carrier protein] => Acyl phosphate. Acyl-[acyl-carrier protein] + Orthophosphate <=> Acyl phosphate + Acyl-carrier protein (R12240, EC 2.3.1.274). Catalysed by phosphate acyltransferase: plsX (CJS3_0315).
